Peptidoglycan biosynthesis in Acinetobacter baumannii strain 1096997.4
Subsystem of iCN718 strain model 1096997.4, a genome-scale metabolic model of Acinetobacter baumannii strain 1096997.4. It holds 11 reactions and 9 genes.

1. UDP-N-acetylmuramoyl-L-alanine synthetase (UAMAS), EC 6.3.2.8
   L-Alanine + ATP C10H12N5O13P3 + UDP-N-acetylmuramate → ADP C10H12N5O10P2 + H+ + Phosphate + UDP-N-acetylmuramoyl-L-alanine  (cytosol)
   Genes: ABAYE0149

2. UDP-N-acetylmuramoyl-L-alanyl-D-glutamate synthetase (UAMAGS), EC 6.3.2.9
   ATP C10H12N5O13P3 + D-Glutamate + UDP-N-acetylmuramoyl-L-alanine → ADP C10H12N5O10P2 + H+ + Phosphate + UDP-N-acetylmuramoyl-L-alanyl-D-glutamate  (cytosol)
   Genes: ABAYE3524

3. UDP-N-acetylmuramoyl-L-alanyl-D-glutamyl-meso-2,6-diaminopimelate synthetase (UAAGDS), EC 6.3.2.13
   Meso-2,6-Diaminoheptanedioate + ATP C10H12N5O13P3 + UDP-N-acetylmuramoyl-L-alanyl-D-glutamate → ADP C10H12N5O10P2 + H+ + Phosphate + UDP-N-acetylmuramoyl-L-alanyl-D-gamma-glutamyl-meso-2,6-diaminopimelate  (cytosol)
   Genes: ABAYE0283

4. UDP-N-acetylmuramoyl-L-alanyl-D-glutamyl-meso-2,6-diaminopimeloyl-D-alanyl-D-alanine synthetase (UGMDDS), EC 6.3.2.10
   D-Alanyl-D-alanine + ATP C10H12N5O13P3 + UDP-N-acetylmuramoyl-L-alanyl-D-gamma-glutamyl-meso-2,6-diaminopimelate → ADP C10H12N5O10P2 + H+ + Phosphate + UDP-N-acetylmuramoyl-L-alanyl-D-glutamyl-meso-2,6-diaminopimeloyl-D-alanyl-D-alanine  (cytosol)
   Genes: ABAYE0284

5. Phospho-N-acetylmuramoyl-pentapeptide-transferase (meso-2,6-diaminopimelate) (PAPPT3), EC 2.7.8.13
   Undecaprenyl phosphate + UDP-N-acetylmuramoyl-L-alanyl-D-glutamyl-meso-2,6-diaminopimeloyl-D-alanyl-D-alanine → Undecaprenyl-diphospho-N-acetylmuramoyl-L-alanyl-D-glutamyl-meso-2,6-diaminopimeloyl-D-alanyl-D-alanine + UMP C9H11N2O9P  (cytosol)
   Genes: ABAYE0285

6. UDP-N-acetylglucosamine-N-acetylmuramyl-(pentapeptide)pyrophosphoryl-undecaprenol N-acetylglucosamine transferase (UAGPT3), EC 2.4.1.227
   UDP-N-acetyl-D-glucosamine + Undecaprenyl-diphospho-N-acetylmuramoyl-L-alanyl-D-glutamyl-meso-2,6-diaminopimeloyl-D-alanyl-D-alanine → H+ + Undecaprenyl-diphospho-N-acetylmuramoyl-(N-acetylglucosamine)-L-ala-D-glu-meso-2,6-diaminopimeloyl-D-ala-D-ala + UDP C9H11N2O12P2  (cytosol)
   Genes: ABAYE0148

7. GLNSP3, EC 6.3.1.2
   ATP C10H12N5O13P3 + Ammonium + Undecaprenyl-diphospho-N-acetylmuramoyl-(N-acetylglucosamine)-L-ala-D-glu-meso-2,6-diaminopimeloyl-D-ala-D-ala → ADP C10H12N5O10P2 + H+ + Phosphate + Undecaprenyl-diphospho-N-acetylmuramoyl-(N-acetylglucosamine)-L-alanyl-D-glutaminyl-meso-2,6-diaminopimeloyl-D-alanyl-D-alanine  (cytosol)
   Genes: ABAYE1126 or ABAYE1425

8. PPEPTIDO
   Undecaprenyl-diphospho-N-acetylmuramoyl-(N-acetylglucosamine)-L-alanyl-D-glutaminyl-meso-2,6-diaminopimeloyl-D-alanyl-D-alanine → Ppeptido + Undecaprenyl diphosphate  (cytosol)

9. PEPTIDO
   D-Alanine [cytosol] + Ppeptido [cytosol] → 0.8 D-Alanine [extracellular space] + 0.9208 Peptido [cytosol]

10. Undecaprenyl-diphosphatase (UDCPDP)
   H2O + Undecaprenyl diphosphate → H+ + Phosphate + Undecaprenyl phosphate  (cytosol)
   Genes: ABAYE0716

11. LADMA6
   5 Glycine + Undecaprenyl-diphospho-N-acetylmuramoyl-L-alanyl-D-glutamyl-meso-2,6-diaminopimeloyl-D-alanyl-D-alanine → Undecaprenyl-diphospho-N-acetylmuramoyl-(N-acetylglucosamine)-L-alanyl-D-glutaminyl-meso-2,6-diaminopimeloyl-D-alanyl-D-alanine  (cytosol)

Genes: ABAYE0149, ABAYE3524, ABAYE0283, ABAYE0284, ABAYE0285, ABAYE0148, ABAYE1126, ABAYE1425, ABAYE0716